One subsystem of TcruziCLBrener (maureencarey/paradigm), a genome-scale metabolic model of an organism or community that the file does not name: 4 reactions and 3 genes.
The model file names no subsystems; reactions are grouped by the subsystem or pathway that their identifiers have in BiGG, VMH, KEGG or MetaCyc, so a group may be only a fragment of its pathway.

1. Valyl-tRNA synthetase, EC 6.1.1.9
   ATP + TRNA(Val) + L-Valine -> AMP + Diphosphate + L-Valyl-tRNA(Val)  (cytosol)
   Genes: TcCLB.511449.20:mRNA-p1

2. Tryptophanyl-tRNA synthetase, EC 6.1.1.2
   ATP + TRNA(Trp) + L-Tryptophan -> AMP + Diphosphate + L-Tryptophanyl-tRNA(Trp)  (cytosol)
   Genes: TcCLB_._509963_._30:pseudogenic_transcript-p1 or TcCLB_._510779_._10:pseudogenic_transcript-p1

3. Tyrosyl-tRNA synthetase, EC 6.1.1.1
   ATP + TRNA(Tyr) + L-Tyrosine -> AMP + Diphosphate + L-Tyrosyl-tRNA(Tyr)  (cytosol)
   Genes: TcCLB_._510779_._10:pseudogenic_transcript-p1

4. Valyl tRNA synthetase  mitochondrial, EC 6.1.1.9
   ATP + TRNA(Val) + L-Valine -> AMP + Diphosphate + L-Valyl-tRNA(Val)  (mitochondrion)

Genes: TcCLB.511449.20:mRNA-p1, TcCLB_._509963_._30:pseudogenic_transcript-p1, TcCLB_._510779_._10:pseudogenic_transcript-p1

Subsystem: tRNA charging